KBase model GCF_001676785.2, a genome-scale metabolic model of Brachyspira hyodysenteriae ATCC 27164: subsystems with one or two reactions
The model file names no subsystems; reactions are grouped by the subsystem or pathway that their identifiers have in BiGG, VMH, KEGG or MetaCyc, so a group may be only a fragment of its pathway.

- H2O + Isochorismate -> Pyruvate + 2,3-Dihydroxy-2,3-dihydrobenzoate in the cytosol. Isochorismate pyruvate-hydrolase (EC 3.3.2.1), encoded by BHYOB78_RS10540.
Subsystem: Biosynthesis of siderophore group nonribosomal peptides

- NADP + (S)-3-Hydroxybutyryl-CoA <-> NADPH + H+ + Acetoacetyl-CoA in the cytosol. (S)-3-Hydroxybutanoyl-CoA:NADP+ oxidoreductase (EC 1.1.1.157), encoded by BHYOB78_RS04760.
- H+ + 4-Carboxymuconolactone -> CO2 + 3-oxoadipate-enol-lactone in the cytosol. 4-Carboxymuconolactone carboxy-lyase (EC 4.1.1.44), encoded by BHYOB78_RS07450.
Subsystem: Benzoate degradation

- D-Arabinose5-phosphate <-> D-Ribulose5-phosphate in the cytosol. D-arabinose-5-phosphate aldose-ketose-isomerase (EC 5.3.1.13), encoded by BHYOB78_RS01080.
Subsystem: superpathway of (Kdo)2-lipid A biosynthesis

- H2S2O3 + O-Acetyl-L-serine + trdrd -> Acetate + H+ + Sulfite + L-Cysteine + trdox in the cytosol. O3-acetyl-L-serine:thiosulfate 2-amino-2-carboxyethyltransferase (reducing, L-cysteine-forming) (EC 2.5.1.47, 2.5.1.49), encoded by BHYOB78_RS06775.
Subsystem: Cysteine Metabolism

- ATP + Acetate <-> ADP + Acetylphosphate in the cytosol. ATP:acetate phosphotransferase (EC 2.7.2.1, 2.7.2.15), encoded by BHYOB78_RS05105.
- Phosphate + Acetyl-CoA <-> CoA + Acetylphosphate in the cytosol. acetyl-CoA:phosphate acetyltransferase (EC 2.3.1.8), encoded by pta.
Subsystem: Taurine and hypotaurine metabolism

- H2O [cytosol] -> H2O [extracellular space]. H2Ot5, no gene assigned.
- L-Glutamate [extracellular space] + H+ [extracellular space] <-> L-Glutamate [cytosol] + H+ [cytosol]. GLUt2, encoded by BHYOB78_RS10805 and BHYOB78_RS12250 and BHYOB78_RS00220.
Subsystem: Transport, Vacuolar

- H2O + Inositol 1-phosphate -> Phosphate + L-Inositol in the cytosol. 1D-myo-Inositol 1-phosphate phosphohydrolase (EC 3.1.3.25), encoded by BHYOB78_RS05215.
- H2O + Inositol 4-phosphate -> Phosphate + L-Inositol in the cytosol. 1D-myo-Inositol 4-phosphate phosphohydrolase (EC 3.1.3.25), encoded by BHYOB78_RS05215.
Subsystem: Inositol phosphate metabolism

- S-Dihydroorotate + Menaquinone 8 -> Orotate + Menaquinol 8 in the cytosol. dihydroorotic acid (menaquinone-8) (EC 1.3.3.1), encoded by BHYOB78_RS03935 and BHYOB78_RS03940.
Subsystem: Purine and Pyrimidine Biosynthesis

- L-Glutamate + L-3-Cyanoalanine <-> H2O + gamma-Glutamyl-beta-cyanoalanine in the cytosol. (5-Glutamyl)-peptide:amino-acid 5-glutamyltransferase (EC 2.3.2.2), encoded by BHYOB78_RS08205.
Subsystem: Cyanoamino acid metabolism

- Nicotinamide ribonucleotide [extracellular space] <-> Nicotinamide ribonucleotide [cytosol]. NMN permease, encoded by pnuC.
- K+ [extracellular space] <-> K+ [cytosol]. Potassium uptake (EC 1.A.1.-.-), encoded by BHYOB78_RS08560.
Subsystem: Transport, Outer Membrane Porin

- Glycerol [cytosol] <-> Glycerol [extracellular space]. glycerol transport in/out via diffusion reversible, encoded by BHYOB78_RS00840.
Subsystem: glycerol degradation I

- Glycerol-3-phosphate + strcoa -> CoA + 1-octadecanoyl-sn-glycerol 3-phosphate in the cytosol. acyl-CoA:sn-glycerol-3-phosphate 1-O-acyltransferase (EC 2.3.1.15), encoded by plsX and plsY.
Subsystem: superpathway of phospholipid biosynthesis I (bacteria)

- Sedoheptulose 1,7-bisphosphate <-> Glycerone-phosphate + D-Erythrose4-phosphate in the cytosol. Sedoheptulose 1,7-bisphosphate D-glyceraldehyde-3-phosphate-lyase (EC 4.1.2.-, 4.1.2.13), encoded by BHYOB78_RS13175 and BHYOB78_RS07815.
- D-fructose-6-phosphate + Glyceraldehyde3-phosphate <-> D-Xylulose5-phosphate + D-Erythrose4-phosphate in the cytosol. D-Fructose 6-phosphate:D-glyceraldehyde-3-phosphate glycolaldehyde transferase (EC 2.2.1.1), encoded by BHYOB78_RS04660 or BHYOB78_RS04655.
Subsystem: Carbon fixation in photosynthetic organisms

- 2 H+ + 2 O2- -> O2 + H2O2 in the cytosol. Superoxide:superoxide oxidoreductase (EC 1.15.1.1), encoded by BHYOB78_RS02080.
Subsystem: superoxide radicals degradation

- 2-Oxo-6-aminocaproate -> H2O + H+ + delta1-Piperideine-2-carboxylate in the cytosol. 6-Amino-2-oxohexanoate cyclation, no gene assigned.
- NADH + H+ + Crotonyl-CoA -> NAD + Butyryl-CoA in the cytosol. Butanoyl-CoA:(acceptor) 2,3-oxidoreductase (EC 1.3.1.44, 1.3.8.1), encoded by BHYOB78_RS00595 and BHYOB78_RS13380.
Subsystem: Lysine degradation

- Isopentenyldiphosphate + Farnesyldiphosphate -> PPi + H+ + trans,trans,cis-Geranylgeranyl diphosphate in the cytosol. Farnesyl diphosphate:Isopentenyl diphosphate farnesyl cistransferase (EC 2.5.1.-), encoded by uppS.
Subsystem: rubber biosynthesis

- Phosphate + Propionyl-CoA <-> CoA + Propionyl phosphate in the cytosol. propanoyl-CoA:phosphate propanoyltransferase (EC 2.3.1.-, 2.3.1.222, 2.3.1.8), encoded by pta.
- ATP + Propionate <-> ADP + Propionyl phosphate in the cytosol. ATP:propanoate phosphotransferase (EC 2.7.2.1, 2.7.2.15), encoded by BHYOB78_RS05105.
Subsystem: Propanoate metabolism

- H2O + L-Tryptophan -> NH3 + Pyruvate + indol in the cytosol. L-tryptophan indole-lyase (deaminating; pyruvate-forming) (EC 4.1.99.1), encoded by BHYOB78_RS00635.
Subsystem: Tryptophan metabolism

- 3 H+ + kdo2-lipid a + ADP-L-glycero-D-manno-heptose -> ADP + heptosyl-kdo2-lipidA in the cytosol. heptosyltransferase I (LPS core synthesis) (EC 2.4.-.-), no gene assigned.
- ADP-L-glycero-D-manno-heptose + heptosyl-kdo2-lipidA <-> ADP + heptosyl-heptosyl-kdo2-lipidA in the cytosol. heptosyltransferase II (LPS core synthesis) (EC 2.-.-.-), encoded by BHYOB78_RS10560 and BHYOB78_RS03885 and BHYOB78_RS05695.
Subsystem: Lipid A-core biosynthesis (E. coli K-12)

- NADH + H+ + Butanal <-> NAD + n-Butanol in the cytosol. rxn02527 (EC 1.1.1.-), encoded by BHYOB78_RS01835.
- ATP + CoA + Acetoacetate -> PPi + AMP + H+ + Acetoacetyl-CoA in the cytosol. Acetoacetate:CoA ligase (AMP-forming) (EC 6.2.1.16), encoded by BHYOB78_RS06935 and BHYOB78_RS00385.
Subsystem: Butanoate metabolism

- Phosphoenolpyruvate + Glycerone <-> Pyruvate + Glycerone-phosphate in the cytosol. Phosphoenolpyruvate:glycerone phosphotransferase (EC 2.7.1.121), encoded by dhaM or dhaM or dhaM or dhaL or dhaM or dhaK.
Subsystem: glycerol degradation V

- H2O + GSH <-> L-Glutamate + Cys-Gly in the cytosol. glutathione gamma-glutamylaminopeptidase (EC 2.3.2.2, 3.4.19.13), encoded by BHYOB78_RS08205.
- H2O + Cys-Gly <-> Glycine + L-Cysteine in the cytosol. L-cysteinylglycine dipeptidase (EC 3.4.11.1, 3.4.11.2, 3.4.11.23), encoded by (map and map) or BHYOB78_RS11670 or (BHYOB78_RS07765 and BHYOB78_RS07270) or BHYOB78_RS06780.
Subsystem: Glutathione metabolism

- NAD + 4 H+ + (3S)-3-Hydroxyadipyl-CoA <-> NADH + 3-Oxoadipyl-CoA in the cytosol. (S)-3-hydroxyacyl-CoA:NAD+ oxidoreductase (EC 1.1.1.157, 1.1.1.35), encoded by BHYOB78_RS04760.
- 2-Oxoglutarate + L-Phenylalanine <-> L-Glutamate + Phenylpyruvate in the cytosol. L-Phenylalanine:2-oxoglutarate aminotransferase (EC 2.6.1.1, 2.6.1.5, 2.6.1.57), encoded by hisC and BHYOB78_RS01370.
Subsystem: Phenylalanine metabolism

- ADP [cytosol] + Phosphate [cytosol] + 4 H+ [extracellular space] <-> H2O [cytosol] + ATP [cytosol] + 3 H+ [cytosol]. F(1)-ATPase (EC 3.6.3.14, 7.1.2.2), encoded by atpG and atpA and atpH and atpH and atpD.
Subsystem: ATP biosynthesis

- S-Adenosyl-L-methionine + 8-Amino-7-oxononanoate <-> 7-8-Diaminononanoate + S-Adenosyl-4-methylthio-2-oxobutanoate in the cytosol. S-Adenosyl-L-methionine:8-amino-7-oxononanoate aminotransferase (EC 2.6.1.62), encoded by bioA.
- ATP + CO2 + 7-8-Diaminononanoate -> ADP + Phosphate + 3 H+ + Dethiobiotin in the cytosol. 7,8-Diaminononanoate:carbon-dioxide cyclo-ligase (EC 6.3.3.3), encoded by bioD.
Subsystem: Biotin metabolism

- H2O + Salicin-6P -> D-glucose-6-phosphate + Saligenin in the cytosol. 6-phospho-beta-glucosidase, encoded by BHYOB78_RS09715.
Subsystem: Carbohydrates and related molecules

- L-Alanine <-> D-Alanine in the cytosol. alanine racemase (EC 5.1.1.1), encoded by alr.
- ATP + 2 D-Alanine -> ADP + Phosphate + H+ + Ala-Ala in the cytosol. D-AlanineD-Alanine ligase (ADP-forming) (EC 6.3.2.4), no gene assigned.
Subsystem: D-Alanine metabolism

- L-Malate <-> H2O + Fumarate in the cytosol. (S)-malate hydro-lyase (fumarate-forming) (EC 4.2.1.2), encoded by BHYOB78_RS11575 and BHYOB78_RS11570.
- CoA + Succinate + GTP -> Phosphate + GDP + Succinyl-CoA in the cytosol. Succinate:CoA ligase (GDP-forming) (EC 6.2.1.4), no gene assigned.
Subsystem: Citrate cycle (TCA cycle)

- D-Lactate + Ubiquinone-8 -> Pyruvate + Ubiquinol-8 in the cytosol. D-lactate dehydrogenase (EC 1.1.-.-, 1.1.2.4, 1.1.5.-), encoded by BHYOB78_RS07895.
Subsystem: superpathway of methylglyoxal degradation

- NADH + H+ + Ubiquinone-8 -> NAD + Ubiquinol-8 in the cytosol. dihydronicotinamide adenine dinucleotide-coenzyme Q reductase (EC 1.6.5.2, 1.6.5.3, 1.6.5.9), encoded by BHYOB78_RS01130 and BHYOB78_RS03390.
Subsystem: aerobic respiration I (cytochrome c)

- H2O + ATP + Selenide <-> Phosphate + AMP + 2 H+ + Selenophosphate in the cytosol. ATP:selenide, water phosphotransferase (EC 2.7.9.3), encoded by selD.
Subsystem: Selenocompound metabolism

- Phosphate [extracellular space] + 3 Na+ [extracellular space] <-> Phosphate [cytosol] + 3 Na+ [cytosol]. phosphate transport in/out via three Na+ symporter (EC 2.A.58.-.-), encoded by BHYOB78_RS04905.
- Ca2+ [extracellular space] + H+ [cytosol] -> Ca2+ [cytosol] + H+ [extracellular space]. calcium transport in/out via proton antiporter (EC 2.A.19.-.-), no gene assigned.
Subsystem: Transport, extracellular

- ATP + CoA + ocdca -> PPi + AMP + H+ + strcoa in the cytosol. acyl-coenzyme A ligase (EC 6.2.1.3), encoded by BHYOB78_RS06935 and BHYOB78_RS00385.
- ATP + CoA + Myristic acid -> PPi + AMP + H+ + Myristoyl-CoA in the cytosol. acyl-coenzyme A ligase (EC 6.2.1.3), encoded by BHYOB78_RS06935 and BHYOB78_RS00385.
Subsystem: long-chain fatty acid activation

- NAD + 3-Hydroxyisobutyrate <-> NADH + H+ + 3-Oxo-2-methylpropanoate in the cytosol. 3-Hydroxy-2-methylpropanoate:NAD+ oxidoreductase (EC 1.1.1.31), encoded by BHYOB78_RS04760.
- NAD + 2-Isopropylmalate -> NADH + CO2 + 4MOP in the cytosol. 3-isopropylmalate dehydrogenase, no gene assigned.
Subsystem: Valine, leucine, and isoleucine metabolism

- CO2 + H+ + Succinyl-CoA + Reducedferredoxin <-> CoA + 2-Oxoglutarate + Oxidizedferredoxin in the cytosol. 2-oxoglutarate synthase (rev) (EC 1.2.7.3), encoded by BHYOB78_RS00750 or BHYOB78_RS00760 or BHYOB78_RS00755 or BHYOB78_RS00745.
Subsystem: Central Metabolism

- H+ [extracellular space] + K+ [cytosol] <-> H+ [cytosol] + K+ [extracellular space]. potassium transport out via proton antiport (EC 2.A.37.-.-), encoded by BHYOB78_RS04485 or BHYOB78_RS02385.
Subsystem: Channel-type facilitator

- AMP + Triphosphate <-> ADP + PPi in the cytosol. adenylate kinase (Inorganic triphosphate), encoded by BHYOB78_RS09135.
Subsystem: Nucleotide Metabolism

- H2O + 4-Nitrophenyl phosphate -> Phosphate + PNP in the cytosol. 4-Nitrophenyl phosphate phosphohydrolase (EC 3.1.3.1, 3.1.3.2, 3.1.3.41), encoded by BHYOB78_RS10675.
Subsystem: Aminobenzoate degradation

- S-Dihydroorotate + Ubiquinone-8 -> Orotate + Ubiquinol-8 in the cytosol. (S)-dihydroorotate:quinone oxidoreductase (EC 1.3.3.1, 1.3.5.2), encoded by BHYOB78_RS03935 and BHYOB78_RS03940.
Subsystem: superpathway of histidine, purine, and pyrimidine biosynthesis

- ATP + Sedoheptulose7-phosphate <-> ADP + H+ + Sedoheptulose 1,7-bisphosphate in the cytosol. ATP:Sedoheptulose 7-phosphate 1-phosphotransferase (EC 2.7.1.11), encoded by pfkA.
Subsystem: sedoheptulose bisphosphate bypass

- Phosphoenolpyruvate [cytosol] + CELB [extracellular space] <-> Pyruvate [cytosol] + cellobiose 6-phoshate [cytosol]. cellobiose transport via PEP:Pyr PTS, encoded by (BHYOB78_RS03495 and celB) or BHYOB78_RS03510.
Subsystem: Transport, periplasmatic

- ATP + CoA + octadecenoate <-> PPi + AMP + Octadecenoyl-CoA in the cytosol. fatty-acid--CoA ligase (octadecenoate), encoded by BHYOB78_RS06935 and BHYOB78_RS00385.
Subsystem: Fatty acid activation

- Pyruvate + Glycolaldehyde -> 2-Dehydro-3-deoxy-L-pentonate in the cytosol. 2-dehydro-3-deoxy-L-pentonate glycolaldehyde-lyase (pyruvate-forming) (EC 4.1.2.18, 4.1.2.28), no gene assigned.
- 2-Dehydro-3-deoxy-L-pentonate -> H2O + 2,5-Dioxopentanoate in the cytosol. 2-Dehydro-3-deoxy-L-arabinonate hydro-lyase (EC 4.2.1.141, 4.2.1.43), no gene assigned.
Subsystem: Ascorbate and aldarate metabolism

- H2O + NADP + p-Hydroxybenzaldehyde -> NADPH + 2 H+ + 4-Hydroxybenzoate in the cytosol. 4-Hydroxybenzaldehyde:NADP+ oxidoreductase (EC 1.2.1.7), no gene assigned.
Subsystem: Toluene degradation

- 1-4-Dihydroxy-2-naphthoate + Farnesylfarnesylgeraniol -> CO2 + PPi + 2-Demethylmenaquinol 8 in the cytosol. 1,4-dihydroxy-2-naphthoate octaprenyltransferase (EC 2.5.1.74), no gene assigned.
- H2O + GTP -> Formate + H+ + 7,8-Dihydroneopterin 3'-triphosphate in the cytosol. GTP 7,8-8,9-dihydrolase (EC 3.5.4.16), no gene assigned.
Subsystem: superpathway of chorismate metabolism

- Pyruvate + L-Aspartate4-semialdehyde -> 2 H2O + H+ + Dihydrodipicolinate in the cytosol. L-Aspartate-4-semialdehyde hydro-lyase (adding pyruvate and cyclizing) (EC 4.2.1.52), no gene assigned.
Subsystem: L-lysine biosynthesis I

- 2 Phosphate + 3 H+ + UMP -> 2 H2O + UTP in the cytosol. ATP diphosphohydrolase (phosphate-forming) (EC 3.6.1.5), no gene assigned.
Subsystem: UTP and CTP dephosphorylation II

- Fumarate + 2-Demethylmenaquinol 8 -> Succinate + 2-Demethylmenaquinone 8 in the cytosol. fumarate reductase (EC 1.3.99.1), no gene assigned.
Subsystem: Citric Acid Cycle

- Isopentenyldiphosphate + all-trans-Hexaprenyl diphosphate -> PPi + H+ + all-trans-Heptaprenyl diphosphate in the cytosol. trans-hexaprenyltranstransferase (EC 2.5.1.-, 2.5.1.30), no gene assigned.
Subsystem: Teichoic acid biosynthesis

- NAD + CoA + 3MOP -> NADH + CO2 + 2-Methylbutyryl-CoA in the cytosol. (S)-3-methyl-2-oxopentanoate:NAD+ 2-oxidoreductase (CoA-methylbutanoylating) (EC 1.2.1.-, 1.2.1.25), no gene assigned.
Subsystem: L-isoleucine degradation I

- NAD + CoA + 4MOP -> NADH + CO2 + Isovaleryl-CoA in the cytosol. 4-methyl-2-oxopentanoate:NAD+ oxidoreductase (CoA-mehtylpropanoylating) (EC 1.2.1.25), no gene assigned.
Subsystem: L-leucine degradation I

- 7 H2O + 15 NADP + 9 CoA + 8 CO2 + octadecenoate -> 15 NADPH + Acetyl-CoA + 22 H+ + 8 Malonyl-CoA in the cytosol. b-ketoacyl synthetase (n-C18:1), no gene assigned.
Subsystem: Fatty acid synthesis

- UDP + Trehalose 6-phosphate -> UDP-glucose + D-glucose-6-phosphate in the cytosol. UDPglucose:D-glucose-6-phosphate 1-alpha-D-glucosyltransferase (EC 2.4.1.15), no gene assigned.
Subsystem: trehalose biosynthesis I